Inositol phosphate metabolism - Prochlorococcus marinus subsp. marinus CCMP1375
KEGG pathway pma00562
Organism: Prochlorococcus marinus subsp. marinus CCMP1375 (Prokaryotes > Bacteria > Cyanobacteriota > Prochlorococcus)
Genes are placed on KEGG's reference pathway by orthology. The organism may not use every step.
Class: Metabolism > Carbohydrate metabolism

## Reactions
  1D-myo-Inositol 3-phosphate => myo-Inositol. 1D-myo-Inositol 3-phosphate + H2O <=> myo-Inositol + Orthophosphate (R01187, EC 3.1.3.25). Catalysed by myo-inositol-1(or 4)-monophosphatase: Pro_0115, suhB (Pro_0937).
  Inositol 1-phosphate => myo-Inositol. Inositol 1-phosphate + H2O <=> myo-Inositol + Orthophosphate (R01185, EC 3.1.3.25). Catalysed by myo-inositol-1(or 4)-monophosphatase: Pro_0115, suhB.
  Glycerone phosphate => D-Glyceraldehyde 3-phosphate. D-Glyceraldehyde 3-phosphate <=> Glycerone phosphate (R01015, EC 5.3.1.1). Catalysed by triosephosphate isomerase (TIM): tpi (Pro_0901).
  myo-Inositol 4-phosphate => myo-Inositol. myo-Inositol 4-phosphate + H2O <=> myo-Inositol + Orthophosphate (R01186, EC 3.1.3.25). Catalysed by myo-inositol-1(or 4)-monophosphatase: Pro_0115, suhB.
